Hyphomicrobium-nitrativorans (paromita98/RECONSTRUCTION-OF-GENOME-SCALE-METABOLIC-MODEL): PWY-8448
Organism: Hyphomicrobium nitrativorans
8 reactions.

1. D-Alanine:2-oxoglutarate aminotransferase, EC 2.6.1.21, 2.6.1.10
   2-Oxoglutarate + D-Alanine <=> Pyruvate + D-Glutamate  (cytosol)
   KEGG R01148; MetaNetX MNXR95696

2. D-Phenylalanine:2-oxoglutarate aminotransferase, EC 2.6.1.21, 2.6.1.10
   2-Oxoglutarate + D-Phenylalanine <=> D-Glutamate + Phenylpyruvate  (cytosol)
   MetaNetX MNXR107066

3. D-Aspartate:2-oxoglutarate aminotransferase, EC 2.6.1.21, 2.6.1.10
   D-Aspartate + 4-Hydroxy-2-oxoglutarate <=> Oxaloacetate + 4-Hydroxy-L-glutamate  (cytosol)

4. D-Ornithine:2-oxoglutarate aminotransferase, EC 2.6.1.21, 2.6.1.10
   2-Oxo acid + D-Ornithine <=> H+ + 2-Oxo-5-aminovalerate + D-Amino acid  (cytosol)
   KEGG R02459; MetaNetX MNXR107521

5. D-Arginine:2-oxoglutarate aminotransferase, EC 2.6.1.21, 2.6.1.10
   2-Oxo acid + D-Arginine <=> H+ + D-Amino acid + 2-Oxo-5-guanidinopentanoate  (cytosol)
   KEGG R02924; MetaNetX MNXR107829

6. D-Lysine:2-oxocarboxylate aminotransferase, EC 2.6.1.21, 2.6.1.10
   2-Oxo acid + D-Lysine <=> H+ + D-Amino acid + 2-Oxo-6-aminocaproate  (cytosol)
   KEGG R02851; MetaNetX MNXR107776

7. D-Lysine:2-oxoglutarate aminotransferase, EC 2.6.1.21, 2.6.1.10
   2-Oxoglutarate + D-Lysine <=> L-Glutamate + 2-Oxo-6-aminocaproate  (cytosol)

8. D-Alanine:2-oxoglutarate aminotransferase, EC 2.6.1.21, 2.6.1.10
   D-Alanine + Crosslinked peptideglycan <=> Murein  (cytosol)